Model Exported from COBRA Toolbox (emilpaulitz/PCM): MetaCyc:photorespiration III
Organism: an organism or community that the file does not name
15 reactions and 9 genes.

- NADH + Hydroxypyruvate + 0.447002 prot_standard -> Glycerate + NAD+ in the chloroplast. D-glycerate:NAD+ 2-oxidoreductase (EC 1.1.1.26, 1.1.1.29, 1.1.1.81), no gene assigned. Imported from aragem model, gpr from Uniprot
- Adenosine 5-triphosphate + Glycerate + 0.335361 prot_G00251 -> Adenosine 5-diphosphate + H+, proton + 3-Phosphoglycerate in the chloroplast. GCEA kinase (EC 2.7.1.31), encoded by ATSah_0_1G72200.
- O2, oxygen + Ribulose 1,5-bisphosphate + 3 rubisco carboxylation/oxygenation constraint + 1.14905 prot_G00331 + 3.0458 prot_G01691 -> 2 H+, proton + 3-Phosphoglycerate + 2-Phosphoglycolate in the chloroplast. RuBisCO (EC 4.1.1.39), encoded by ATSah_0_CG10300 and ATSah_0_1G59540.
- H2O, water + 2-Phosphoglycolate + 0.0316001 prot_G01411 -> Orthophosphate + Glycolate in the chloroplast. 2-phosphoglycolate phosphohydrolase (EC 3.1.3.18), encoded by ATSah_0_5G36340.
- O2, oxygen + Ribulose 1,5-bisphosphate + 3 rubisco carboxylation/oxygenation constraint + 1.15257 prot_G01420 + 3.0458 prot_G01640 -> 2 H+, proton + 3-Phosphoglycerate + 2-Phosphoglycolate in the chloroplast. RuBisCO (EC 4.1.1.39), encoded by ATSah_0_CG10820 and ATSah_0_5G37610.
- O2, oxygen + Ribulose 1,5-bisphosphate + 3 rubisco carboxylation/oxygenation constraint + 1.15447 prot_G01368 + 3.0458 prot_G01600 -> 2 H+, proton + 3-Phosphoglycerate + 2-Phosphoglycolate in the chloroplast. RuBisCO (EC 4.1.1.39), encoded by ATSah_0_CG10840 and ATSah_0_5G37600.
- O2, oxygen + Ribulose 1,5-bisphosphate + 3 rubisco carboxylation/oxygenation constraint + 1.15257 prot_G01420 + 3.0458 prot_G01600 -> 2 H+, proton + 3-Phosphoglycerate + 2-Phosphoglycolate in the chloroplast. RuBisCO (EC 4.1.1.39), encoded by ATSah_0_CG10840 and ATSah_0_5G37610.
- O2, oxygen + Ribulose 1,5-bisphosphate + 3 rubisco carboxylation/oxygenation constraint + 1.14905 prot_G00331 + 3.0458 prot_G01678 -> 2 H+, proton + 3-Phosphoglycerate + 2-Phosphoglycolate in the chloroplast. RuBisCO (EC 4.1.1.39), encoded by ATSah_0_CG10740 and ATSah_0_1G59540.
- O2, oxygen + Ribulose 1,5-bisphosphate + 3 rubisco carboxylation/oxygenation constraint + 1.14905 prot_G00331 + 3.0458 prot_G01640 -> 2 H+, proton + 3-Phosphoglycerate + 2-Phosphoglycolate in the chloroplast. RuBisCO (EC 4.1.1.39), encoded by ATSah_0_CG10820 and ATSah_0_1G59540.
- O2, oxygen + Ribulose 1,5-bisphosphate + 3 rubisco carboxylation/oxygenation constraint + 1.14905 prot_G00331 + 3.0458 prot_G01600 -> 2 H+, proton + 3-Phosphoglycerate + 2-Phosphoglycolate in the chloroplast. RuBisCO (EC 4.1.1.39), encoded by ATSah_0_CG10840 and ATSah_0_1G59540.
- O2, oxygen + Ribulose 1,5-bisphosphate + 3 rubisco carboxylation/oxygenation constraint + 1.15447 prot_G01368 + 3.0458 prot_G01691 -> 2 H+, proton + 3-Phosphoglycerate + 2-Phosphoglycolate in the chloroplast. RuBisCO (EC 4.1.1.39), encoded by ATSah_0_CG10300 and ATSah_0_5G37600.
- O2, oxygen + Ribulose 1,5-bisphosphate + 3 rubisco carboxylation/oxygenation constraint + 1.15257 prot_G01420 + 3.0458 prot_G01691 -> 2 H+, proton + 3-Phosphoglycerate + 2-Phosphoglycolate in the chloroplast. RuBisCO (EC 4.1.1.39), encoded by ATSah_0_CG10300 and ATSah_0_5G37610.
- O2, oxygen + Ribulose 1,5-bisphosphate + 3 rubisco carboxylation/oxygenation constraint + 1.15447 prot_G01368 + 3.0458 prot_G01678 -> 2 H+, proton + 3-Phosphoglycerate + 2-Phosphoglycolate in the chloroplast. RuBisCO (EC 4.1.1.39), encoded by ATSah_0_CG10740 and ATSah_0_5G37600.
- O2, oxygen + Ribulose 1,5-bisphosphate + 3 rubisco carboxylation/oxygenation constraint + 1.15257 prot_G01420 + 3.0458 prot_G01678 -> 2 H+, proton + 3-Phosphoglycerate + 2-Phosphoglycolate in the chloroplast. RuBisCO (EC 4.1.1.39), encoded by ATSah_0_CG10740 and ATSah_0_5G37610.
- O2, oxygen + Ribulose 1,5-bisphosphate + 3 rubisco carboxylation/oxygenation constraint + 1.15447 prot_G01368 + 3.0458 prot_G01640 -> 2 H+, proton + 3-Phosphoglycerate + 2-Phosphoglycolate in the chloroplast. RuBisCO (EC 4.1.1.39), encoded by ATSah_0_CG10820 and ATSah_0_5G37600.